One subsystem of blankName (QuantitativeBiology/ai-hackathon-humangem), a genome-scale metabolic model of Homo sapiens: 53 reactions and 68 genes.

reaction | equation | compartment | EC | gene rule | PMID
L-Valine:2-oxoglutarate aminotransferase | AKG + valine → 3-methyl-2-oxobutyrate + glutamate | cytosol | 2.6.1.42 | BCAT1 | -
Formation of 2-Hydroxy-Isovalerate | 3-methyl-2-oxobutyrate + H+ + NADH ⇌ NAD+ + 2-Hydroxy-Isovalerate | cytosol | 1.1.1.27 | LDHB or LDHA or LDHC or LDHAL6A or LDHD or LDHAL6B | 1429566
L-Leucine:2-oxoglutarate aminotransferase | AKG + isoleucine → 2-oxo-3-methylvalerate + glutamate | cytosol | 2.6.1.42 | BCAT1 | -
Formation of 2-Hydroxy-3-Methyl-Valerate | 2-oxo-3-methylvalerate + H+ + NADH ⇌ NAD+ + 2-Hydroxy-3-Methyl-Valerate | cytosol | 1.1.1.27 | LDHB or LDHA or LDHC or LDHAL6A or LDHD or LDHAL6B | 1429566
(S)-Methylmalonate semialdehyde:NAD+ oxidoreductase | 2-methyl-3-oxopropanoate + H2O + NAD+ → 2 H+ + methylmalonate + NADH | cytosol | 1.2.1.3 | ALDH3A2 or ALDH2 or ALDH1B1 or ALDH9A1 or ALDH7A1 | 10947204, 10989432, 1527093, 16683190, 8120000, 8155713, 8634152, 9787093
L-Leucine:2-oxoglutarate aminotransferase | AKG + leucine → 4-methyl-2-oxopentanoate + glutamate | cytosol | 2.6.1.42, 2.6.1.6 | BCAT1 | -
MAR06924 | 4-methyl-2-oxopentanoate + O2 → beta-hydroxy-beta-methylbutyrate + CO2 | cytosol | 1.13.11.- | ALOXE3 or ALOX12B or IDO2 | 11027593, 11027593, 11027593, 11027593
MAR06925 | 4-methyl-2-oxopentanoate + H+ + NADH ⇌ alpha-hydroxyisocaproic acid + NAD+ | cytosol | 1.1.1.- | HSD17B14 or HSD3B7 or DHRS2 or HTATIP2 or RDH10 or MDH1B or RDH12 or CBR4 or CTBP1 or RDH13 or BDH2 or HSD11B1L or SDR9C7 or SDR16C5 or HSD11B2 or SDR42E2 or SDR42E1 or WWOX or AKR1C1 or ADH5 or AKR1B10 or HSD17B11 or AKR1C4 or HSD17B8 or AKR1B15 or RDH14 | 6434570, 6688766
MAR06927 | 2-methylglutaconic acid + CoA + H+ ⇌ 2-methylglutaconyl-CoA + H2O | mitochondria | 6.4.1.4 | MCCC1 and MCCC2 | 7059658
MAR06926 | 2-methylglutaconyl-CoA + ADP + H+ + Pi ⇌ ATP + HCO3- + tiglyl-CoA | mitochondria | 6.4.1.4 | MCCC1 and MCCC2 | 7059658
propanoyl-CoA:carbon-dioxide ligase (ADP-forming) | ATP + HCO3- + propanoyl-CoA → ADP + H+ + methylmalonyl-CoA + Pi | mitochondria | 6.4.1.3 | PCCB and PCCA | 2740237, 6765947
Methylmalonyl-CoA epimerase | methylmalonyl-CoA → (R)-methylmalonyl-CoA | mitochondria | 5.1.99.1 | MCEE | 11481338, 2862845, 3071715, 13934211, 11481338
(R)-Methylmalonyl-CoA CoA-carbonylmutase | (R)-methylmalonyl-CoA → succinyl-CoA | mitochondria | 5.4.99.2 | MMUT | 2453061, 6124211, 9285782
(S)-methylmalonyl-CoA carboxy-lyase (propanoyl-CoA-forming) | H+ + methylmalonyl-CoA → CO2 + propanoyl-CoA | mitochondria | 4.1.1.9 | MLYCD | -
Propionyladenylate:CoA propionyltransferase | AMP + H+ + propanoyl-CoA ⇌ CoA + propinol adenylate | mitochondria | 6.2.1.1, 6.2.1.17 | ACSS3 or ACSS2 or ACSS1 | 10843999, 1924964, 2009071, 2884217, 7341659
(S)-Methylmalonyl Coenzyme A Hydrolase | H2O + methylmalonyl-CoA ⇌ CoA + H+ + methylmalonate | mitochondria | 3.1.2.17 | - | 3071714, 6885824
(S)-Methylmalonyl-CoA hydrolase | CoA + H+ + methylmalonate → (R)-methylmalonyl-CoA + H2O | mitochondria | 3.1.2.17, 1.2.1.18 | ALDH6A1 | 3071714, 6885824
3-Methylcrotonoyl-CoA:carbon-dioxide ligase (ADP-forming) | 3-methylcrotonyl-CoA + ATP + HCO3- → 3-methylglutaconyl-CoA + ADP + H+ + Pi | mitochondria | 6.4.1.4 | MCCC1 and MCCC2 | 11401427
(S)-3-Hydroxy-3-methylglutaryl-CoA hydro-lyase (trans-3-methylglutaconyl-CoA-forming) | 3-methylglutaconyl-CoA + H2O ⇌ HMG-CoA | mitochondria | 4.2.1.18 | AUH | 3071703
Formation of 3-Methyl-Glutaconate | 3-methylglutaconyl-CoA + H2O → CoA + H+ + 3-Methyl-Glutaconate | mitochondria | - | - | 7603789
(2S,3S)-3-Hydroxy-2-methylbutanoyl-CoA hydro-liase | H2O + tiglyl-CoA → (S)-3-hydroxy-2-methylbutyryl-CoA | mitochondria | 4.2.1.17 | ECHS1 | 10671535, 12467702
(2S,3S)-3-hydroxy-2-methylbutanoyl-CoA:NAD+ oxidoreductase | (S)-3-hydroxy-2-methylbutyryl-CoA + NAD+ ⇌ 2-methylacetoacetyl-CoA + H+ + NADH | mitochondria | 1.1.1.178, 1.1.1.35 | HSD17B10 or HADH | 10329704, 7639524, 8687463
acetyl-CoA:propanoyl-CoA 2-C-acetyltransferase | 2-methylacetoacetyl-CoA + CoA → acetyl-CoA + propanoyl-CoA | mitochondria | 2.3.1.16 | HADHA and HADHB and ACAA2 | 10064897, 1121274, 15043762, 2575092, 6378901, 7958339
Acetylation of Isoleucine | acetyl-CoA + isoleucine → CoA + H+ + Acetyl Isoleucine (Chemspider Id: 9964364) | mitochondria | - | - | 24816252
Acetylation of Leucine | acetyl-CoA + leucine → CoA + H+ + N-Acetylleucine | mitochondria | - | - | 24816252
Formation of 2-Methyl-3-Hydroxy-Butyrate | (S)-3-hydroxy-2-methylbutyryl-CoA + H2O → CoA + H+ + 2-Methyl-3-Hydroxy-Butyrate | mitochondria | - | - | 10755375, 1861461, 8487503
(S)-3-Hydroxyisobutyryl-CoA hydro-lyase | H2O + methacrylyl-CoA → 3-hydroxyisobutyryl-CoA | mitochondria | 4.2.1.17 | ECHS1 | 10671535, 12467702
3-Hydroxy-2-methylpropanoyl-CoA hydrolase | 3-hydroxyisobutyryl-CoA + H2O → 3-hydroxyisobutyrate + CoA + H+ | mitochondria | 3.1.2.4 | HIBCH | 11580916, 8188708, 8824301
3-Hydroxy-2-methylpropanoate:NAD+ oxidoreductase | 3-hydroxyisobutyrate + NAD+ → 2-methyl-3-oxopropanoate + H+ + NADH | mitochondria | 1.1.1.31, 1.1.1.35 | HSD17B10 or HIBADH or HADH | 10329704, 10989433, 16466957, 16794601, 6773478, 8313870, 8687463
MAR03761 | 2-methyl-3-oxopropanoate + CoA + NAD+ → (R)-methylmalonyl-CoA + H+ + NADH | mitochondria | 1.2.1.18 | ALDH6A1 | 10989432, 2768248
2-Methyl-3-oxopropanoate:NAD+ oxidoreductase (CoA-propanoylating) | 2-methyl-3-oxopropanoate + CoA + NAD+ → CO2 + NADH + propanoyl-CoA | mitochondria | 1.2.1.27 | ALDH6A1 | 10989432, 1527093, 2768248, 8120000
L-3-amino-isobutanoate:2-oxoglutarate aminotransferase | 2-methyl-3-oxopropanoate + glutamate ⇌ AKG + L-3-amino-isobutanoate | mitochondria | 2.6.1.22 | ABAT | -
L-Valine:2-oxoglutarate aminotransferase | AKG + valine → 3-methyl-2-oxobutyrate + glutamate | mitochondria | 2.6.1.42 | BCAT2 | 12234469, 12504794, 8938168, 9681479, 974100
MAR20174 | 3-methyl-2-oxobutyrate + H+ + thiamin-PP → CO2 + 2-(2-methyl-1-hydroxypropyl)thiamine diphosphate | mitochondria | 1.2.4.4 | BCKDHA and BCKDHB | 29752936
3-methyl-2-oxobutanoate:[dihydrolipoyllysine-residue (2-methylpropanoyl)transferase] lipoyllysine 2-oxidoreductase (decarboxylating, acceptor-2-methylpropanoylating) | lipoamide + 2-(2-methyl-1-hydroxypropyl)thiamine diphosphate → S-(2-methylpropanoyl)-dihydrolipoamide + thiamin-PP | mitochondria | 1.2.4.4 | BCKDHB and DBT and BCKDHA | 11839747, 12387880, 15576032
2-methylpropanoyl-CoA:enzyme N6-(dihydrolipoyl)lysine S-(2-methylpropanoyl)transferase | CoA + S-(2-methylpropanoyl)-dihydrolipoamide ⇌ dihydrolipoamide + isobutyryl-CoA | mitochondria | 2.3.1.168 | DBT | 9665099, 2699399, 9665099, 2699399
MAR20175 | 2-oxo-3-methylvalerate + H+ + thiamin-PP → CO2 + 2-(2-methyl-1-hydroxybutyl)thiamine diphosphate | mitochondria | 1.2.4.4 | BCKDHA and BCKDHB | 29752936
(S)-3-Methyl-2-oxopentanoate:[dihydrolipoyllysine-residue (2-methylpropanoyl)transferase] lipoyllysine 2-oxidoreductase (decarboxylating, acceptor-2-methylpropanoylating) | lipoamide + 2-(2-methyl-1-hydroxybutyl)thiamine diphosphate → S-(2-methylbutanoyl)-dihydrolipoamide + thiamin-PP | mitochondria | 1.2.4.4 | BCKDHB and DBT and BCKDHA | 11839747, 12387880, 15576032
(S)-2-methylbutanoyl-CoA:enzyme N6-(dihydrolipoyl)lysine S-(2-methylbutanoyl)transferase | CoA + S-(2-methylbutanoyl)-dihydrolipoamide → 2-methylbutyryl-CoA + dihydrolipoamide | mitochondria | 2.3.1.168 | DBT | 1943690
MAR20176 | 4-methyl-2-oxopentanoate + H+ + thiamin-PP → CO2 + 2-(3-methyl-1-hydroxybutyl)thiamine diphosphate | mitochondria | 1.2.4.4 | BCKDHA and BCKDHB | 29752936
4-methyl-2-oxopentanoate:[dihydrolipoyllysine-residue (2-methylpropanoyl)transferase] lipoyllysine 2-oxidoreductase (decarboxylating, acceptor-2-methylpropanoylating) | lipoamide + 2-(3-methyl-1-hydroxybutyl)thiamine diphosphate → S-(3-methylbutanoyl)-dihydrolipoamide + thiamin-PP | mitochondria | 1.2.4.4 | BCKDHB and DBT and BCKDHA | 11839747, 12387880, 15576032
3-methylbutanoyl-CoA:enzyme N6-(dihydrolipoyl)lysine S-(3-methylbutanoyl)transferase | CoA + S-(3-methylbutanoyl)-dihydrolipoamide → dihydrolipoamide + isovaleryl-CoA | mitochondria | 2.3.1.168 | DBT | 1943690
MAR03792 | 2-methyl-3-oxopropanoate + glutamate ⇌ AKG + D-3-amino-isobutanoate | mitochondria | 2.6.1.22, 2.6.1.40 | AGXT2 or ABAT | 5773299
L-Leucine:2-oxoglutarate aminotransferase | AKG + isoleucine → 2-oxo-3-methylvalerate + glutamate | mitochondria | 2.6.1.42 | BCAT2 | 12234469, 12504794, 8938168, 9681479, 974100
L-Leucine:2-oxoglutarate aminotransferase | AKG + leucine → 4-methyl-2-oxopentanoate + glutamate | mitochondria | 2.6.1.42, 2.6.1.6 | BCAT2 | 12234469, 12504794, 8938168, 9681479, 974100
(S)-Methylmalonate semialdehyde:NAD+ oxidoreductase | 2-methyl-3-oxopropanoate + H2O + NAD+ → 2 H+ + methylmalonate + NADH | mitochondria | 1.2.1.3, 1.2.3.1 | ALDH3A2 or ALDH2 or ALDH1B1 or AOX1 or ALDH9A1 or ALDH7A1 | 10947204, 10989432, 1527093, 16683190, 8120000, 8155713, 8634152, 9787093
(S)-Methylmalonate semialdehyde:oxygen oxidoreductase | 2-methyl-3-oxopropanoate + H2O + O2 → H+ + H2O2 + methylmalonate | cytosol | 1.2.3.1 | AOX1 | 11569919, 16143537
Methylmalonyl Coenzyme A Decarboxylase | H+ + methylmalonyl-CoA → CO2 + propanoyl-CoA | cytosol | 4.1.1.9 | MLYCD | 12123667, 12955715
Methylmalonyl Coenzyme A Decarboxylase, Peroxisomal | H+ + methylmalonyl-CoA → CO2 + propanoyl-CoA | peroxisome | 4.1.1.9 | MLYCD | 12123667, 12955715
Glycine N-Acyltransferase, Phenylacetate | glycine + phenylacetyl-CoA → CoA + H+ + Phenylacetylglycine_phacgly | cytosol | 2.3.1.13 | - | -
Formation of 3-Hydroxy-3-Methyl-Glutarate | H2O + HMG-CoA → CoA + H+ + 3-Hydroxy-3-Methyl-Glutarate | cytosol | - | - | 11755680, 20470824
Formation of 3-Methyl-Glutarate | H+ + NADPH + 3-Methyl-Glutaconate → NADP+ + 3-Methyl-Glutarate | cytosol | - | - | 20882351, 21050883
Formation of 3-Hydroxy-Isovalerate | H2O + 3-Hydroxyisovaleryl Coenzyme A → CoA + H+ + 3-Hydroxyisovaleric Acid | mitochondria | - | - | 4684367, 7116632

Genes: HADHA, HADHB, ACAA2, PCCB, PCCA, MCEE, MMUT, BCAT1, BCAT2, HSD17B10, HIBADH, HADH, ALDH6A1, ALDH3A2, ALDH2, ALDH1B1, ALDH9A1, ALDH7A1, DBT, BCKDHB, BCKDHA, ALOXE3, ALOX12B, IDO2, HSD17B14, HSD3B7, DHRS2, HTATIP2, RDH10, MDH1B, RDH12, CBR4, CTBP1, RDH13, BDH2, HSD11B1L, SDR9C7, SDR16C5, HSD11B2, SDR42E2, SDR42E1, WWOX, AKR1C1, ADH5, AKR1B10, HSD17B11, AKR1C4, HSD17B8, AKR1B15, RDH14, MCCC1, MCCC2, ABAT, MLYCD, ECHS1, HIBCH, AOX1, AUH, AGXT2, ACSS3, ACSS2, ACSS1, LDHB, LDHA, LDHC, LDHAL6A, LDHD, LDHAL6B

Subsystem: Valine, leucine, and isoleucine metabolism